Aminobenzoate degradation in Moraxella catarrhalis BBH18
Subsystem of 1236608.7 (emmamglass/Bacterial_Pathogens_GENRE_Database), a genome-scale metabolic model of Moraxella catarrhalis BBH18. It holds 3 reactions and 4 genes.
The model file names no subsystems; reactions are grouped by the subsystem or pathway that their identifiers have in BiGG, VMH, KEGG or MetaCyc, so a group may be only a fragment of its pathway.
Identifiers like amc:MADE_1001325 are KEGG genes, often of other species, which seem to stand in for this genome's matching genes.

1. Nitrile aminohydrolase (rxn03870_c), EC 3.5.5.1
   Cyanobenzene + 2 H2O <=> Benzoate + NH3  (cytosol)
   Genes: amc:MADE_1001325

2. Acylamide aminohydrolase (rxn03869_c), EC 3.5.1.4
   Benzamide + H2O => NH3 + Benzoate  (cytosol)
   Genes: vei:Veis_0353 or lagg:B0E33_10030

3. vanillin:NAD oxidoreductase (rxn03969_c), EC 1.2.1.67
   Vanillin + H2O + NAD <=> Vanillate + NADH + 2 H+  (cytosol)
   Genes: pstg:E8M01_18255